Cardiolipin Biosynthesis CL(18:1(11Z)/22:5(7Z,10Z,13Z,16Z,19Z)/22:5(4Z,7Z,10Z,13Z,16Z)/16:0) (SMP0079025, PW080041)

Organism: Bos taurus
Category: Metabolic

Summary
Cardiolipin (CL) is an important component of the inner mitochondrial membrane where it constitutes about 20% of the total lipid composition. It is essential for the optimal function of numerous enzymes that are involved in mitochondrial energy metabolism. (Wikipedia) Cardiolipin biosynthesis occurs mainly in the mitochondria, but there also exists an alternative synthesis route for CDP-diacylglycerol that takes place in the endoplasmic reticulum. This second route may supplement this pathway. All membrane-localized enzymes are coloured dark green in the image. First, dihydroxyacetone phosphate (or glycerone phosphate) from glycolysis is used by the cytosolic enzyme glycerol-3-phosphate dehydrogenase [NAD(+)] to synthesize sn-glycerol 3-phosphate. Second, the mitochondrial outer membrane enzyme glycerol-3-phosphate acyltransferase esterifies an acyl-group to the sn-1 position of sn-glycerol 3-phosphate to form 1-acyl-sn-glycerol 3-phosphate (lysophosphatidic acid or LPA). Third, the enzyme 1-acyl-sn-glycerol-3-phosphate acyltransferase converts LPA into phosphatidic acid (PA or 1,2-diacyl-sn-glycerol 3-phosphate) by esterifying an acyl-group to the sn-2 position of the glycerol backbone. PA is then transferred to the inner mitochondrial membrane to continue cardiolipin synthesis. Fourth, magnesium-dependent phosphatidate cytidylyltransferase catalyzes the conversion of PA into CDP-diacylglycerol. Fifth, CDP-diacylglycerol--glycerol-3-phosphate 3-phosphatidyltransferase synthesizes phosphatidylglycerophosphate (PGP). Sixth, phosphatidylglycerophosphatase and protein-tyrosine phosphatase dephosphorylates PGP to form phosphatidylglycerol (PG). Last, cardiolipin synthase catalyzes the synthesis of cardiolipin by transferring a phosphatidyl group from a second CDP-diacylglycerol to PG. It requires a divalent metal cation cofactor.

Proteins
Glycerol-3-phosphate dehydrogenase [NAD(+)], cytoplasmic (GPD1, Q5EA88); Phosphatidate cytidylyltransferase 2 (CDS2, A0JNC1); Dihydroxyacetone phosphate acyltransferase (GNPAT, A4IF87); CDP-diacylglycerol--glycerol-3-phosphate 3-phosphatidyltransferase, mitochondrial (PGS1, Q2KJ28); CRLS1 protein (CRLS1, A5PJS7); Protein tyrosine phosphatase, mitochondrial 1 (PTPMT1, Q2NKZ7); 1-acyl-sn-glycerol-3-phosphate acyltransferase delta (AGPAT4, Q5E9R2)

Metabolites
CDP-DG(18:1(11Z)/22:5(7Z,10Z,13Z,16Z,19Z)); CDP-DG(22:5(4Z,7Z,10Z,13Z,16Z)/16:0); CL(18:1(11Z)/22:5(7Z,10Z,13Z,16Z,19Z)/22:5(4Z,7Z,10Z,13Z,16Z)/16:0); Clupanodonoyl-CoA; Coenzyme A; Cytidine monophosphate; Cytidine triphosphate; Dihydroxyacetone phosphate; Glycerol 3-phosphate; Hydrogen Ion; LPA(18:1(11Z)/0:0); NAD; NADH; PA(18:1(11Z)/22:5(7Z,10Z,13Z,16Z,19Z)); PG(18:1(11Z)/22:5(7Z,10Z,13Z,16Z,19Z)); PGP(18:1(11Z)/22:5(7Z,10Z,13Z,16Z,19Z)); Phosphate; Pyrophosphate; Water; cis-Vaccenoyl-CoA

Steps
1. NADH + Dihydroxyacetone phosphate + Hydrogen Ion => NAD + Glycerol 3-phosphate; enzyme: Glycerol-3-phosphate dehydrogenase [NAD(+)], cytoplasmic (GPD1)
2. Glycerol 3-phosphate + cis-Vaccenoyl-CoA => Coenzyme A + LPA(18:1(11Z)/0:0); enzyme: Dihydroxyacetone phosphate acyltransferase (GNPAT)
3. Clupanodonoyl-CoA + LPA(18:1(11Z)/0:0) => Coenzyme A + PA(18:1(11Z)/22:5(7Z,10Z,13Z,16Z,19Z)); enzyme: 1-acyl-sn-glycerol-3-phosphate acyltransferase delta (AGPAT4)
4. Transport: PA(18:1(11Z)/22:5(7Z,10Z,13Z,16Z,19Z)) [Mitochondrial Outer Membrane] => PA(18:1(11Z)/22:5(7Z,10Z,13Z,16Z,19Z)) [Mitochondrial Inner Membrane]
5. Cytidine triphosphate + PA(18:1(11Z)/22:5(7Z,10Z,13Z,16Z,19Z)) => CDP-DG(18:1(11Z)/22:5(7Z,10Z,13Z,16Z,19Z)) + Pyrophosphate; enzyme: Phosphatidate cytidylyltransferase 2 (CDS2); EC 2.7.7.41
6. CDP-DG(18:1(11Z)/22:5(7Z,10Z,13Z,16Z,19Z)) + Glycerol 3-phosphate => Cytidine monophosphate + PGP(18:1(11Z)/22:5(7Z,10Z,13Z,16Z,19Z)); enzyme: CDP-diacylglycerol--glycerol-3-phosphate 3-phosphatidyltransferase, mitochondrial (PGS1); EC 2.7.8.5
7. Water + PGP(18:1(11Z)/22:5(7Z,10Z,13Z,16Z,19Z)) => Phosphate + PG(18:1(11Z)/22:5(7Z,10Z,13Z,16Z,19Z)); enzyme: Protein tyrosine phosphatase, mitochondrial 1 (PTPMT1)
8. PG(18:1(11Z)/22:5(7Z,10Z,13Z,16Z,19Z)) + CDP-DG(22:5(4Z,7Z,10Z,13Z,16Z)/16:0) => Cytidine monophosphate + CL(18:1(11Z)/22:5(7Z,10Z,13Z,16Z,19Z)/22:5(4Z,7Z,10Z,13Z,16Z)/16:0); enzyme: CRLS1 protein (CRLS1)

Linked pathways
Glycolysis via Dihydroxyacetone phosphate